One carbon pool by folate in an organism or community that the file does not name
Subsystem of Sporosarcina_sp_MAG_01_testmultiplegenomes (TheMEMOLab/SalmonMicrobialGenomeAtlas_SMGA), a genome-scale metabolic model of an organism or community that the file does not name. It holds 9 reactions and 7 genes.
The model file names no subsystems; reactions are grouped by the subsystem or pathway that their identifiers have in BiGG, VMH, KEGG or MetaCyc, so a group may be only a fragment of its pathway.

- Nicotinamide adenine dinucleotide phosphate + 5,6,7,8-Tetrahydrofolate <=> H+ + Nicotinamide adenine dinucleotide phosphate - reduced + 7,8-Dihydrofolate in the cytosol. 5 6 7 8 tetrahydrofolate NADP plus oxidoreductase (EC 1.5.1.3), encoded by Sporosarcina_sp._MAG_01__testmultiplegenomes.RAST.CDS.1021.
- Nicotinamide adenine dinucleotide phosphate + 7,8-Dihydrofolate <=> H+ + Nicotinamide adenine dinucleotide phosphate - reduced + Folate in the cytosol. dihydrofolate NADP plus oxidoreductase (EC 1.5.1.3), encoded by Sporosarcina_sp._MAG_01__testmultiplegenomes.RAST.CDS.1021.
- ATP + Formate + 5,6,7,8-Tetrahydrofolate => ADP + Phosphate + 10-Formyltetrahydrofolate in the cytosol. Formate tetrahydrofolate ligase ADP forming (EC 6.3.4.3), encoded by Sporosarcina_sp._MAG_01__testmultiplegenomes.RAST.CDS.107.
- H2O + 5,10-Methenyltetrahydrofolate <=> H+ + 10-Formyltetrahydrofolate in the cytosol. 5 10 Methenyltetrahydrofolate 5 hydrolase decyclizing (EC 3.5.4.9), encoded by Sporosarcina_sp._MAG_01__testmultiplegenomes.RAST.CDS.1131.
- Nicotinamide adenine dinucleotide phosphate + 5-Methyltetrahydrofolate <=> H+ + Nicotinamide adenine dinucleotide phosphate - reduced + 5,10-Methylenetetrahydrofolate in the cytosol. 5 methyltetrahydrofolate NADP plus oxidoreductase (EC 1.5.1.20), encoded by Sporosarcina_sp._MAG_01__testmultiplegenomes.RAST.CDS.2628.
- Nicotinamide adenine dinucleotide phosphate + 5,10-Methylenetetrahydrofolate <=> Nicotinamide adenine dinucleotide phosphate - reduced + 5,10-Methenyltetrahydrofolate in the cytosol. 5 10 methylenetetrahydrofolate NADP plus oxidoreductase (EC 1.5.1.5), encoded by Sporosarcina_sp._MAG_01__testmultiplegenomes.RAST.CDS.1131.
- H2O + 5,10-Methenyltetrahydrofolate <=> H+ + 5-Formyltetrahydrofolate in the cytosol. S Aminomethyldihydrolipoylprotein 6S tetrahydrofolate aminomethyltransferase ammonia forming (EC 2.1.2.10), encoded by Sporosarcina_sp._MAG_01__testmultiplegenomes.RAST.CDS.1862.
- ATP + 5-Formyltetrahydrofolate => ADP + Phosphate + 5,10-Methenyltetrahydrofolate in the cytosol. 5 Formyltetrahydrofolate cyclo ligase ADP forming (EC 6.3.3.2), encoded by Sporosarcina_sp._MAG_01__testmultiplegenomes.RAST.CDS.1938.
- 2 H+ + 5,6,7,8-Tetrahydrofolate + N2-Formyl-N1-(5-phospho-D-ribosyl)glycinamide <=> H2O + 5,10-Methenyltetrahydrofolate + N1-(5-Phospho-D-ribosyl)glycinamide in the cytosol. R04326 (EC 2.1.2.2), encoded by Sporosarcina_sp._MAG_01__testmultiplegenomes.RAST.CDS.2623.

Genes: Sporosarcina_sp._MAG_01__testmultiplegenomes.RAST.CDS.1021, Sporosarcina_sp._MAG_01__testmultiplegenomes.RAST.CDS.107, Sporosarcina_sp._MAG_01__testmultiplegenomes.RAST.CDS.1131, Sporosarcina_sp._MAG_01__testmultiplegenomes.RAST.CDS.2628, Sporosarcina_sp._MAG_01__testmultiplegenomes.RAST.CDS.1862, Sporosarcina_sp._MAG_01__testmultiplegenomes.RAST.CDS.1938, Sporosarcina_sp._MAG_01__testmultiplegenomes.RAST.CDS.2623